Vitamin B12 metabolism in Enterococcus faecium E1321
Subsystem of AGORA2 Enterococcus faecium E1321, a genome-scale metabolic model of Enterococcus faecium E1321, version 2.01. It holds 6 reactions.

1. Cobinamide adenyltransferase (CBIAT), EC 2.5.1.17
   ATP + Cobinamide + H+ ⇌ Adenosyl cobinamide + triphosphate(5-)  (cytosol)

2. Adenosyl cobinamide kinase (ADOCBIK), EC 2.7.1.156
   Adenosyl cobinamide + ATP → Adenosyl cobinamide phosphate + ADP + H+  (cytosol)

3. Adenosyl cobinamide phosphate guanyltransferase (ACBIPGT), EC 2.7.1.156
   Adenosyl cobinamide phosphate + GTP + H+ → Adenosine-GDP-cobinamide + Diphosphate  (cytosol)

4. Adenosylcobalamin 5-phosphate synthase (ADOCBLS), EC 3.1.3.73
   Adenosine-GDP-cobinamide + N1-(alpha-D-ribosyl)-5,6-dimethylbenzimidazole → Adenosylcobalamin + GMP + H+  (cytosol)

5. Oxygen Independent coproporphyrinogen-III oxidase (CPPPGO2), EC 1.3.99.22
   2 S-Adenosyl-L-methionine + Coproporphyrinogen III → 2 CO2 + 2 5-Deoxyadenosine + 2 L-methionine + Protoporphyrinogen IX  (cytosol)

6. alpha-ribazole 5-phosphate phosphatase (RZ5PP), EC 3.1.3.-
   N1-(5-Phospho-alpha-D-ribosyl)-5,6-dimethylbenzimidazole + H2O → phosphate + N1-(alpha-D-ribosyl)-5,6-dimethylbenzimidazole  (cytosol)